Pathway: Biosynthesis of secondary metabolites - Vibrio parahaemolyticus BB22OP (part 3 of 3)
KEGG pathway vpb01110
Organism: Vibrio parahaemolyticus BB22OP (Prokaryotes > Bacteria > other Gammaproteobacteria > Vibrio)
The steps and any description are KEGG's general ones. This genome's genes are matched to them by orthology.

Further reactions
- Links Triacylglycerol and 1,2-Diacyl-sn-glycerol. Triacylglycerol + H2O <=> 1,2-Diacyl-sn-glycerol + Fatty acid (R02250, EC 3.1.1.3). Catalysed by triacylglycerol lipase: VPBB_1107, VPBB_A1473.
- CDP-diacylglycerol <=> Phosphatidylserine. CDP-diacylglycerol + L-Serine <=> CMP + Phosphatidylserine (R01800, EC 2.7.8.8). Catalysed by CDP-diacylglycerol---serine O-phosphatidyltransferase: VPBB_2772.
- Phosphatidylserine <=> Phosphatidylethanolamine. Phosphatidylserine <=> Phosphatidylethanolamine + CO2 (R02055, EC 4.1.1.65). Catalysed by phosphatidylserine decarboxylase: VPBB_2675.
- Phosphatidate <=> 1-Acyl-sn-glycerol 3-phosphate. Phosphatidate + CoA <=> 1-Acyl-sn-glycerol 3-phosphate + Acyl-CoA (R02241, EC 2.3.1.51). Catalysed by 1-acyl-sn-glycerol-3-phosphate acyltransferase: VPBB_2477.
- 1,2-Diacyl-sn-glycerol <=> Phosphatidate. ATP + 1,2-Diacyl-sn-glycerol <=> ADP + Phosphatidate (R02240, EC 2.7.1.107). Catalysed by diacylglycerol kinase (ATP): VPBB_0202, VPBB_A1159.
- Phosphatidylcholine <=> (9Z,12Z,15Z)-Octadecatrienoic acid. Phosphatidylcholine + H2O <=> 1-Acyl-sn-glycero-3-phosphocholine + (9Z,12Z,15Z)-Octadecatrienoic acid (R07859, EC 3.1.1.4). Catalysed by phospholipase A1/A2: VPBB_A0729.
- Phosphatidylcholine <=> (9Z,12Z,15Z)-Octadecatrienoic acid. Phosphatidylcholine + H2O <=> 2-Acyl-sn-glycero-3-phosphocholine + (9Z,12Z,15Z)-Octadecatrienoic acid (R07860, EC 3.1.1.32). Catalysed by phospholipase A1/A2: VPBB_A0729.
- ADP <=> ATP. ATP + NDP <=> ADP + Nucleoside triphosphate (R00331, EC 2.7.4.6). Catalysed by nucleoside-diphosphate kinase: VPBB_0576.
- N-Acetyl-L-glutamate 5-semialdehyde <=> N-Acetyl-L-glutamate 5-phosphate. N-Acetyl-L-glutamate 5-semialdehyde + Orthophosphate + NADP+ <=> N-Acetyl-L-glutamate 5-phosphate + NADPH + H+ (R03443, EC 1.2.1.38). Catalysed by N-acetyl-gamma-glutamyl-phosphate reductase: VPBB_2616.
- L-Ornithine <=> Putrescine. L-Ornithine <=> Putrescine + CO2 (R00670, EC 4.1.1.17). Catalysed by ornithine decarboxylase: VPBB_A1499.
- sn-Glycerol 3-phosphate <=> Glycerone phosphate. sn-Glycerol 3-phosphate + NAD+ <=> Glycerone phosphate + NADH + H+ (R00842, EC 1.1.1.94). Catalysed by glycerol-3-phosphate dehydrogenase (NAD(P)+): VPBB_2683.
- sn-Glycerol 3-phosphate <=> Glycerone phosphate. sn-Glycerol 3-phosphate + NADP+ <=> Glycerone phosphate + NADPH + H+ (R00844, EC 1.1.1.94). Catalysed by glycerol-3-phosphate dehydrogenase (NAD(P)+): VPBB_2683.
- sn-Glycerol 3-phosphate <=> Glycerone phosphate. sn-Glycerol 3-phosphate + FAD <=> Glycerone phosphate + FADH2 (R00848, EC 1.1.5.3). Catalysed by glycerol-3-phosphate dehydrogenase: VPBB_2216.
- sn-Glycerol 3-phosphate <=> 1-Acyl-sn-glycerol 3-phosphate. sn-Glycerol 3-phosphate + Acyl-CoA <=> 1-Acyl-sn-glycerol 3-phosphate + CoA (R00851, EC 2.3.1.15). Catalysed by glycerol-3-phosphate O-acyltransferase: VPBB_2785.
- sn-Glycerol 3-phosphate <=> 1-Acyl-sn-glycerol 3-phosphate. Acyl phosphate + sn-Glycerol 3-phosphate <=> 1-Acyl-sn-glycerol 3-phosphate + Orthophosphate (R12241, EC 2.3.1.275). Catalysed by acyl phosphate:glycerol-3-phosphate acyltransferase: VPBB_0393.
- D-Ribulose 5-phosphate <=> D-Xylulose 5-phosphate (R01529, EC 5.1.3.1). Catalysed by ribulose-phosphate 3-epimerase: VPBB_2599.
- 2-Polyprenyl-6-methoxyphenol <=> 2-Polyprenyl-6-methoxy-1,4-benzoquinone. 2-Polyprenyl-6-methoxyphenol + Oxygen <=> 2-Polyprenyl-6-methoxy-1,4-benzoquinone + H2O (R08773, EC 1.14.13.-). Catalysed by 2-octaprenyl-6-methoxyphenol hydroxylase: VPBB_2408.
- 2-Polyprenyl-6-methoxy-1,4-benzoquinone <=> 2-Polyprenyl-3-methyl-6-methoxy-1,4-benzoquinone. 2-Polyprenyl-6-methoxy-1,4-benzoquinone + S-Adenosyl-L-methionine <=> 2-Polyprenyl-3-methyl-6-methoxy-1,4-benzoquinone + S-Adenosyl-L-homocysteine (R08774). Catalysed by demethylmenaquinone methyltransferase / 2-methoxy-6-polyprenyl-1,4-benzoquinol methylase: VPBB_0090.
- 2-Polyprenyl-3-methyl-6-methoxy-1,4-benzoquinone <=> 2-Polyprenyl-3-methyl-5-hydroxy-6-methoxy-1,4-benzoquinone. 2-Polyprenyl-3-methyl-6-methoxy-1,4-benzoquinone + Reduced acceptor + Oxygen <=> 2-Polyprenyl-3-methyl-5-hydroxy-6-methoxy-1,4-benzoquinone + Acceptor + H2O (R08775, EC 1.14.13.-). Catalysed by 3-demethoxyubiquinol 3-hydroxylase: VPBB_0705.
- D-Fructose 6-phosphate <=> D-Fructose 1,6-bisphosphate. ATP + D-Fructose 6-phosphate <=> ADP + D-Fructose 1,6-bisphosphate (R00756, EC 2.7.1.11). Catalysed by 6-phosphofructokinase 1: VPBB_2705.
- D-Fructose 1,6-bisphosphate <=> Glycerone phosphate + D-Glyceraldehyde 3-phosphate (R01068, EC 4.1.2.13). Catalysed by fructose-bisphosphate aldolase, class II: VPBB_2419.
- D-Glyceraldehyde 3-phosphate <=> Glycerone phosphate (R01015, EC 5.3.1.1). Catalysed by triosephosphate isomerase (TIM): VPBB_0251.
- D-Glyceraldehyde 3-phosphate <=> 3-Phospho-D-glyceroyl phosphate. D-Glyceraldehyde 3-phosphate + Orthophosphate + NAD+ <=> 3-Phospho-D-glyceroyl phosphate + NADH + H+ (R01061, EC 1.2.1.12). Catalysed by glyceraldehyde 3-phosphate dehydrogenase (phosphorylating): VPBB_A1130.
- D-Glyceraldehyde 3-phosphate + D-Fructose 6-phosphate <=> D-Erythrose 4-phosphate + D-Xylulose 5-phosphate. D-Fructose 6-phosphate + D-Glyceraldehyde 3-phosphate <=> D-Erythrose 4-phosphate + D-Xylulose 5-phosphate (R01067, EC 2.2.1.1). Catalysed by transketolase: VPBB_2425, VPBB_A1082.
- D-Glyceraldehyde 3-phosphate + Sedoheptulose 7-phosphate <=> D-Xylulose 5-phosphate + D-Ribose 5-phosphate. Sedoheptulose 7-phosphate + D-Glyceraldehyde 3-phosphate <=> D-Ribose 5-phosphate + D-Xylulose 5-phosphate (R01641, EC 2.2.1.1). Catalysed by transketolase: VPBB_2425, VPBB_A1082.
- D-Ribose 5-phosphate <=> 5-Phospho-alpha-D-ribose 1-diphosphate. ATP + D-Ribose 5-phosphate <=> AMP + 5-Phospho-alpha-D-ribose 1-diphosphate (R01049, EC 2.7.6.1). Catalysed by ribose-phosphate pyrophosphokinase: VPBB_0708.
- D-Ribose 5-phosphate <=> D-Ribulose 5-phosphate (R01056, EC 5.3.1.6). Catalysed by ribose 5-phosphate isomerase A: VPBB_2412.
- D-Glyceraldehyde 3-phosphate + Sedoheptulose 7-phosphate <=> D-Erythrose 4-phosphate + D-Fructose 6-phosphate. Sedoheptulose 7-phosphate + D-Glyceraldehyde 3-phosphate <=> D-Erythrose 4-phosphate + D-Fructose 6-phosphate (R08575, EC 2.2.1.2). Catalysed by transaldolase: VPBB_A1081.
- D-Fructose 6-phosphate <=> D-Fructose 1,6-bisphosphate. D-Fructose 1,6-bisphosphate + H2O <=> D-Fructose 6-phosphate + Orthophosphate (R00762, EC 3.1.3.11). Catalysed by fructose-1,6-bisphosphatase II: VPBB_0257; fructose-1,6-bisphosphatase I: VPBB_0323.
- L-2-Aminoadipate <=> 2-Oxoadipate. L-2-Aminoadipate + 2-Oxoglutarate <=> 2-Oxoadipate + L-Glutamate (R01939, EC 2.6.1.39). Catalysed by 2-aminoadipate transaminase: VPBB_A0370.
- 2-Oxoadipate <=> Glutaryl-CoA. 2-Oxoadipate + CoA + NAD+ <=> Glutaryl-CoA + CO2 + NADH + H+ (R01933, EC 1.2.1.-). Catalysed by dihydrolipoyl dehydrogenase: VPBB_2339; 2-oxoglutarate dehydrogenase E2 component (dihydrolipoamide succinyltransferase): VPBB_0805.
- Indole <=> L-Tryptophan. L-Serine + Indole <=> L-Tryptophan + H2O (R00674, EC 4.2.1.20). Catalysed by tryptophan synthase alpha chain: VPBB_1802; tryptophan synthase beta chain: VPBB_1801, VPBB_A0534.
- L-Arginine <=> L-Citrulline. L-Arginine + H2O <=> L-Citrulline + Ammonia (R00552, EC 3.5.3.6). Catalysed by arginine deiminase: VPBB_2472.
- L-Arginine <=> Agmatine. L-Arginine <=> Agmatine + CO2 (R00566, EC 4.1.1.19). Catalysed by arginine decarboxylase: VPBB_A0159.
- Agmatine <=> Putrescine. Agmatine + H2O <=> Putrescine + Urea (R01157, EC 3.5.3.11). Catalysed by agmatinase: VPBB_A0158.
- Agmatine <=> N-Carbamoylputrescine. Agmatine + H2O <=> N-Carbamoylputrescine + Ammonia (R01416, EC 3.5.3.12). Catalysed by agmatine deiminase: VPBB_1631.
- Prephenate <=> 3-(4-Hydroxyphenyl)pyruvate. Prephenate + NAD+ <=> 3-(4-Hydroxyphenyl)pyruvate + CO2 + NADH + H+ (R01728, EC 1.3.1.12). Catalysed by chorismate mutase / prephenate dehydrogenase: VPBB_0521.
- Isocitrate <=> Oxalosuccinate. Isocitrate + NADP+ <=> Oxalosuccinate + NADPH + H+ (R01899, EC 1.1.1.42). Catalysed by isocitrate dehydrogenase: VPBB_0962.
- Oxalosuccinate <=> 2-Oxoglutarate. Oxalosuccinate <=> 2-Oxoglutarate + CO2 (R00268, EC 1.1.1.42). Catalysed by isocitrate dehydrogenase: VPBB_0962.
- (S)-Malate <=> Fumarate. (S)-Malate <=> Fumarate + H2O (R01082, EC 4.2.1.2). Catalysed by fumarate hydratase, class I: VPBB_1725; fumarate hydratase, class II: VPBB_2722.
- D-Glucose 1-phosphate <=> alpha-D-Glucose 6-phosphate (R00959, EC 5.4.2.2). Catalysed by phosphoglucomutase: VPBB_0796.
- alpha-D-Glucose 6-phosphate <=> beta-D-Glucose 6-phosphate (R02739, EC 5.1.3.15, 5.3.1.9). Catalysed by glucose-6-phosphate 1-epimerase: VPBB_1978; glucose-6-phosphate isomerase: VPBB_2589.
- beta-D-Glucose 6-phosphate <=> D-Glucono-1,5-lactone 6-phosphate. beta-D-Glucose 6-phosphate + NADP+ <=> D-Glucono-1,5-lactone 6-phosphate + NADPH + H+ (R02736, EC 1.1.1.363, 1.1.1.49). Catalysed by glucose-6-phosphate 1-dehydrogenase: VPBB_1570.
- D-Glucono-1,5-lactone 6-phosphate <=> 6-Phospho-D-gluconate. D-Glucono-1,5-lactone 6-phosphate + H2O <=> 6-Phospho-D-gluconate (R02035, EC 3.1.1.31). Catalysed by 6-phosphogluconolactonase: VPBB_1569.
- 6-Phospho-D-gluconate <=> D-Ribulose 5-phosphate. 6-Phospho-D-gluconate + NADP+ <=> D-Ribulose 5-phosphate + CO2 + NADPH + H+ (R01528, EC 1.1.1.44). Catalysed by 6-phosphogluconate dehydrogenase: VPBB_1568.
- 6-Phospho-D-gluconate <=> D-Ribulose 5-phosphate. 6-Phospho-D-gluconate + NAD+ <=> D-Ribulose 5-phosphate + CO2 + NADH + H+ (R10221, EC 1.1.1.343). Catalysed by 6-phosphogluconate dehydrogenase: VPBB_1568.
- beta-D-Glucose 6-phosphate <=> D-Glucono-1,5-lactone 6-phosphate. beta-D-Glucose 6-phosphate + NAD+ <=> D-Glucono-1,5-lactone 6-phosphate + NADH + H+ (R10907, EC 1.1.1.363). Catalysed by glucose-6-phosphate 1-dehydrogenase: VPBB_1570.
- alpha-D-Glucose 6-phosphate <=> beta-D-Fructose 6-phosphate (R02740, EC 5.3.1.9). Catalysed by glucose-6-phosphate isomerase: VPBB_2589.
- alpha-D-Glucose 6-phosphate <=> D-Fructose 6-phosphate (R13199, EC 5.3.1.9). Catalysed by glucose-6-phosphate isomerase: VPBB_2589.
- D-Glucose 1-phosphate <=> D-Glucose 6-phosphate (R08639, EC 5.4.2.2). Catalysed by phosphoglucomutase: VPBB_0796.
- D-Gluconic acid <=> 6-Phospho-D-gluconate. ATP + D-Gluconic acid <=> ADP + 6-Phospho-D-gluconate (R01737, EC 2.7.1.12). Catalysed by gluconokinase: VPBB_0058.
- D-Glucose 6-phosphate <=> D-Fructose 6-phosphate (R00771, EC 5.3.1.9). Catalysed by glucose-6-phosphate isomerase: VPBB_2589.
- 1D-myo-Inositol 3-phosphate <=> myo-Inositol. 1D-myo-Inositol 3-phosphate + H2O <=> myo-Inositol + Orthophosphate (R01187, EC 3.1.3.25). Catalysed by myo-inositol-1(or 4)-monophosphatase: VPBB_0565.
- Starch <=> D-Glucose 1-phosphate. Starch + Orthophosphate <=> Amylose + D-Glucose 1-phosphate (R02111, EC 2.4.1.1). Catalysed by glycogen phosphorylase: VPBB_A1484; 4-alpha-glucanotransferase: VPBB_A1483; pullulanase: VPBB_A1502.
- Starch <=> Maltose + Dextrin. Starch <=> Dextrin + Maltose (R02112, EC 3.2.1.1). Catalysed by alpha-amylase: VPBB_0018, VPBB_A0417, VPBB_A0909, VPBB_A1480.
- Maltodextrin <=> Maltose. Maltodextrin + H2O <=> Maltose (R11262, EC 3.2.1.1). Catalysed by alpha-amylase: VPBB_0018, VPBB_A0417, VPBB_A0909, VPBB_A1480.
- L-Homoserine <=> O-Succinyl-L-homoserine. Succinyl-CoA + L-Homoserine <=> CoA + O-Succinyl-L-homoserine (R01777, EC 2.3.1.46). Catalysed by homoserine O-succinyltransferase/O-acetyltransferase: VPBB_1609.
- O-Succinyl-L-homoserine <=> Succinate + L-Cystathionine. O-Succinyl-L-homoserine + L-Cysteine <=> L-Cystathionine + Succinate (R03260, EC 2.5.1.48). Catalysed by cystathionine gamma-synthase: VPBB_2622.
- Succinate <=> Succinyl-CoA. ATP + Succinate + CoA <=> ADP + Orthophosphate + Succinyl-CoA (R00405, EC 6.2.1.5). Catalysed by succinyl-CoA synthetase alpha subunit: VPBB_0807; succinyl-CoA synthetase beta subunit: VPBB_0806.
- Succinate <=> Fumarate. Quinone + Succinate <=> Hydroquinone + Fumarate (R02164, EC 1.3.5.1). Catalysed by succinate dehydrogenase flavoprotein subunit: VPBB_0802; succinate dehydrogenase iron-sulfur subunit: VPBB_0803; succinate dehydrogenase cytochrome b subunit: VPBB_0800; succinate dehydrogenase membrane anchor subunit: VPBB_0801; succinate dehydrogenase flavoprotein subunit: VPBB_2690; succinate dehydrogenase iron-sulfur subunit: VPBB_2691; succinate dehydrogenase subunit C: VPBB_2692; succinate dehydrogenase subunit D: VPBB_2693.
- L-Threonine <=> Glycine. L-Threonine <=> Glycine + Acetaldehyde (R00751, EC 4.1.2.48). Catalysed by threonine aldolase: VPBB_A0920.
- L-Threonine <=> 2-Oxobutanoate. L-Threonine <=> 2-Oxobutanoate + Ammonia (R00996, EC 4.3.1.19). Catalysed by threonine dehydratase: VPBB_2911.
- Aminofructose 6-phosphate <=> Iminoerythrose 4-phosphate. Aminofructose 6-phosphate + D-Ribose 5-phosphate <=> Iminoerythrose 4-phosphate + Sedoheptulose 7-phosphate (R06590, EC 2.2.1.1). Catalysed by transketolase: VPBB_2425, VPBB_A1082.
- AMP <=> ADP. ATP + AMP <=> 2 ADP (R00127, EC 2.7.4.3). Catalysed by adenylate kinase: VPBB_0780.
- IMP <=> 1-(5'-Phosphoribosyl)-5-formamido-4-imidazolecarboxamide. IMP + H2O <=> 1-(5'-Phosphoribosyl)-5-formamido-4-imidazolecarboxamide (R01127, EC 3.5.4.10). Catalysed by phosphoribosylaminoimidazolecarboxamide formyltransferase / IMP cyclohydrolase: VPBB_2746.
- IMP <=> Xanthosine 5'-phosphate. IMP + NAD+ + H2O <=> Xanthosine 5'-phosphate + NADH + H+ (R01130, EC 1.1.1.205). Catalysed by IMP dehydrogenase: VPBB_0587.
- Xanthosine 5'-phosphate <=> Xanthine. Xanthosine 5'-phosphate + Diphosphate <=> Xanthine + 5-Phospho-alpha-D-ribose 1-diphosphate (R02142, EC 2.4.2.22, 2.4.2.8). Catalysed by hypoxanthine phosphoribosyltransferase: VPBB_2337; xanthine phosphoribosyltransferase: VPBB_0643.
- Xanthosine 5'-phosphate <=> Xanthosine. Xanthosine 5'-phosphate + H2O <=> Xanthosine + Orthophosphate (R02719, EC 3.1.3.5). Catalysed by 5'-nucleotidase: VPBB_A0799; 5'/3'-nucleotidase: VPBB_2380; 5'-nucleotidase / UDP-sugar diphosphatase: VPBB_0717, VPBB_1131.
- Xanthosine <=> Xanthine. Xanthosine + Orthophosphate <=> Xanthine + alpha-D-Ribose 1-phosphate (R02297, EC 2.4.2.1). Catalysed by purine-nucleoside phosphorylase: VPBB_0061; purine-nucleoside phosphorylase: VPBB_2259, VPBB_A1347; purine/pyrimidine-nucleoside phosphorylase: VPBB_A0050.
- L-Asparagine <=> L-Aspartate. L-Asparagine + H2O <=> L-Aspartate + Ammonia (R00485, EC 3.5.1.1). Catalysed by L-asparaginase: VPBB_1973, VPBB_A0345; L-asparaginase / beta-aspartyl-peptidase: VPBB_2637.
- Sulfate <=> Adenylyl sulfate. ATP + Sulfate <=> Diphosphate + Adenylyl sulfate (R00529, EC 2.7.7.4). Catalysed by sulfate adenylyltransferase subunit 1: VPBB_0306; sulfate adenylyltransferase subunit 2: VPBB_0305.
- L-Asparagine <=> L-Aspartate. ATP + L-Aspartate + L-Glutamine + H2O <=> AMP + Diphosphate + L-Asparagine + L-Glutamate (R00578, EC 6.3.5.4). Catalysed by asparagine synthase (glutamine-hydrolysing): VPBB_0784.
- N-Acetylornithine <=> L-Ornithine. N-Acetylornithine + H2O <=> Acetate + L-Ornithine (R00669, EC 3.5.1.16). Catalysed by acetylornithine deacetylase: VPBB_2617.
- (S)-Lactate <=> Pyruvate. (S)-Lactate + NAD+ <=> Pyruvate + NADH + H+ (R00703, EC 1.1.1.27). Catalysed by L-lactate dehydrogenase: VPBB_A0136.
- Ethanol <=> Acetaldehyde. Ethanol + NAD+ <=> Acetaldehyde + NADH + H+ (R00754, EC 1.1.1.1). Catalysed by S-(hydroxymethyl)glutathione dehydrogenase / alcohol dehydrogenase: VPBB_A0064; acetaldehyde dehydrogenase / alcohol dehydrogenase: VPBB_1956; alcohol dehydrogenase: VPBB_A0513.
- 5-Phosphoribosylamine <=> 5-Phospho-alpha-D-ribose 1-diphosphate. 5-Phosphoribosylamine + Diphosphate + L-Glutamate <=> L-Glutamine + 5-Phospho-alpha-D-ribose 1-diphosphate + H2O (R01072, EC 2.4.2.14). Catalysed by amidophosphoribosyltransferase: VPBB_2004.
- L-Leucine <=> 4-Methyl-2-oxopentanoate. L-Leucine + 2-Oxoglutarate <=> 4-Methyl-2-oxopentanoate + L-Glutamate (R01090, EC 2.6.1.42). Catalysed by branched-chain amino acid aminotransferase: VPBB_2909.
- Butanoyl-CoA <=> Crotonoyl-CoA. Butanoyl-CoA + NAD+ <=> Crotonoyl-CoA + NADH + H+ (R01171, EC 1.3.1.44). Catalysed by enoyl-[acyl-carrier protein] reductase / trans-2-enoyl-CoA reductase (NAD+): VPBB_1155, VPBB_A0817.
- alpha-D-Glucose <=> beta-D-Glucose (R01602, EC 5.1.3.3). Catalysed by aldose 1-epimerase: VPBB_2226.
- Apo-[acyl-carrier protein] <=> Acyl-carrier protein. CoA + Apo-[acyl-carrier protein] <=> Adenosine 3',5'-bisphosphate + Acyl-carrier protein (R01625, EC 2.7.8.7). Catalysed by holo-[acyl-carrier protein] synthase: VPBB_2391.
- (S)-3-Hydroxybutanoyl-CoA <=> Acetoacetyl-CoA. (S)-3-Hydroxybutanoyl-CoA + NAD+ <=> Acetoacetyl-CoA + NADH + H+ (R01975, EC 1.1.1.35). Catalysed by 3-hydroxyacyl-CoA dehydrogenase / enoyl-CoA hydratase / 3-hydroxybutyryl-CoA epimerase: VPBB_2026; 3-hydroxyacyl-CoA dehydrogenase / enoyl-CoA hydratase / 3-hydroxybutyryl-CoA epimerase / enoyl-CoA isomerase: VPBB_0029.
- N-Acetylornithine <=> N-Acetyl-L-glutamate 5-semialdehyde. N-Acetylornithine + 2-Oxoglutarate <=> N-Acetyl-L-glutamate 5-semialdehyde + L-Glutamate (R02283, EC 2.6.1.11). Catalysed by acetylornithine/N-succinyldiaminopimelate aminotransferase: VPBB_2651.
- (R,R)-Butane-2,3-diol <=> (R)-Acetoin. (R,R)-Butane-2,3-diol + NAD+ <=> (R)-Acetoin + NADH + H+ (R02946, EC 1.1.1.4). Catalysed by meso-butanediol dehydrogenase / (S,S)-butanediol dehydrogenase / diacetyl reductase: VPBB_A0353.
- (S)-3-Hydroxybutanoyl-CoA <=> Crotonoyl-CoA. (S)-3-Hydroxybutanoyl-CoA <=> Crotonoyl-CoA + H2O (R03026, EC 4.2.1.17). Catalysed by 3-hydroxyacyl-CoA dehydrogenase / enoyl-CoA hydratase / 3-hydroxybutyryl-CoA epimerase: VPBB_2026; 3-hydroxyacyl-CoA dehydrogenase / enoyl-CoA hydratase / 3-hydroxybutyryl-CoA epimerase / enoyl-CoA isomerase: VPBB_0029.
- Links (S)-2-Methylbutanoyl-CoA and CoA. (S)-2-Methylbutanoyl-CoA + Enzyme N6-(dihydrolipoyl)lysine <=> CoA + [Dihydrolipoyllysine-residue (2-methylpropanoyl)transferase] S-(2-methylbutanoyl)dihydrolipoyllysine (R03174, EC 2.3.1.168). Catalysed by 2-oxoisovalerate dehydrogenase E2 component (dihydrolipoyl transacylase): VPBB_A0593.
- (S,S)-Butane-2,3-diol <=> (S)-Acetoin. (S,S)-Butane-2,3-diol + NAD+ <=> (S)-Acetoin + NADH + H+ (R03707, EC 1.1.1.76). Catalysed by meso-butanediol dehydrogenase / (S,S)-butanediol dehydrogenase / diacetyl reductase: VPBB_A0353.
- 5-Phosphoribosylamine <=> 5'-Phosphoribosylglycinamide. ATP + 5-Phosphoribosylamine + Glycine <=> ADP + Orthophosphate + 5'-Phosphoribosylglycinamide (R04144, EC 6.3.4.13). Catalysed by phosphoribosylamine---glycine ligase: VPBB_2747.
- 5'-Phosphoribosylglycinamide <=> 5'-Phosphoribosyl-N-formylglycinamide. 10-Formyltetrahydrofolate + 5'-Phosphoribosylglycinamide <=> Tetrahydrofolate + 5'-Phosphoribosyl-N-formylglycinamide (R04325, EC 2.1.2.2). Catalysed by phosphoribosylglycinamide formyltransferase 1: VPBB_2102.
- 5'-Phosphoribosyl-N-formylglycinamide <=> 2-(Formamido)-N1-(5'-phosphoribosyl)acetamidine. ATP + 5'-Phosphoribosyl-N-formylglycinamide + L-Glutamine + H2O <=> ADP + Orthophosphate + 2-(Formamido)-N1-(5'-phosphoribosyl)acetamidine + L-Glutamate (R04463, EC 6.3.5.3). Catalysed by phosphoribosylformylglycinamidine synthase: VPBB_0636.
- 2-(Formamido)-N1-(5'-phosphoribosyl)acetamidine <=> Aminoimidazole ribotide. ATP + 2-(Formamido)-N1-(5'-phosphoribosyl)acetamidine <=> ADP + Orthophosphate + Aminoimidazole ribotide (R04208, EC 6.3.3.1). Catalysed by phosphoribosylformylglycinamidine cyclo-ligase: VPBB_2101.
- Aminoimidazole ribotide <=> 5-Carboxyamino-1-(5-phospho-D-ribosyl)imidazole. ATP + Aminoimidazole ribotide + HCO3- <=> ADP + Orthophosphate + 5-Carboxyamino-1-(5-phospho-D-ribosyl)imidazole (R07404, EC 6.3.4.18). Catalysed by 5-(carboxyamino)imidazole ribonucleotide synthase: VPBB_2869.
- 1-(5-Phospho-D-ribosyl)-5-amino-4-imidazolecarboxylate <=> 1-(5'-Phosphoribosyl)-5-amino-4-(N-succinocarboxamide)-imidazole. ATP + 1-(5-Phospho-D-ribosyl)-5-amino-4-imidazolecarboxylate + L-Aspartate <=> ADP + Orthophosphate + 1-(5'-Phosphoribosyl)-5-amino-4-(N-succinocarboxamide)-imidazole (R04591, EC 6.3.2.6). Catalysed by phosphoribosylaminoimidazole-succinocarboxamide synthase: VPBB_1187.
- 1-(5'-Phosphoribosyl)-5-amino-4-(N-succinocarboxamide)-imidazole <=> 1-(5'-Phosphoribosyl)-5-amino-4-imidazolecarboxamide. 1-(5'-Phosphoribosyl)-5-amino-4-(N-succinocarboxamide)-imidazole <=> Fumarate + 1-(5'-Phosphoribosyl)-5-amino-4-imidazolecarboxamide (R04559, EC 4.3.2.2). Catalysed by adenylosuccinate lyase: VPBB_1055.
- 1-(5'-Phosphoribosyl)-5-amino-4-imidazolecarboxamide <=> 1-(5'-Phosphoribosyl)-5-formamido-4-imidazolecarboxamide. 10-Formyltetrahydrofolate + 1-(5'-Phosphoribosyl)-5-amino-4-imidazolecarboxamide <=> Tetrahydrofolate + 1-(5'-Phosphoribosyl)-5-formamido-4-imidazolecarboxamide (R04560, EC 2.1.2.3). Catalysed by phosphoribosylaminoimidazolecarboxamide formyltransferase / IMP cyclohydrolase: VPBB_2746.
- 5'-Phosphoribosylglycinamide <=> 5'-Phosphoribosyl-N-formylglycinamide. Formate + ATP + 5'-Phosphoribosylglycinamide <=> ADP + Orthophosphate + 5'-Phosphoribosyl-N-formylglycinamide (R06974, EC 6.3.1.21). Catalysed by phosphoribosylglycinamide formyltransferase 2: VPBB_1221.
- (2S,3S)-3-Hydroxy-2-methylbutanoyl-CoA <=> 2-Methylacetoacetyl-CoA. (2S,3S)-3-Hydroxy-2-methylbutanoyl-CoA + NAD+ <=> 2-Methylacetoacetyl-CoA + NADH + H+ (R04203, EC 1.1.1.35). Catalysed by 3-hydroxyacyl-CoA dehydrogenase / enoyl-CoA hydratase / 3-hydroxybutyryl-CoA epimerase: VPBB_2026; 3-hydroxyacyl-CoA dehydrogenase / enoyl-CoA hydratase / 3-hydroxybutyryl-CoA epimerase / enoyl-CoA isomerase: VPBB_0029.
- (2S,3S)-3-Hydroxy-2-methylbutanoyl-CoA <=> 2-Methylbut-2-enoyl-CoA. (2S,3S)-3-Hydroxy-2-methylbutanoyl-CoA <=> 2-Methylbut-2-enoyl-CoA + H2O (R04204, EC 4.2.1.17). Catalysed by 3-hydroxyacyl-CoA dehydrogenase / enoyl-CoA hydratase / 3-hydroxybutyryl-CoA epimerase: VPBB_2026; 3-hydroxyacyl-CoA dehydrogenase / enoyl-CoA hydratase / 3-hydroxybutyryl-CoA epimerase / enoyl-CoA isomerase: VPBB_0029.
- 2-Octaprenyl-6-methoxy-1,4-benzoquinone <=> 2-Octaprenyl-3-methyl-6-methoxy-1,4-benzoquinone. 2-Octaprenyl-6-methoxy-1,4-benzoquinone + S-Adenosyl-L-methionine <=> 2-Octaprenyl-3-methyl-6-methoxy-1,4-benzoquinone + S-Adenosyl-L-homocysteine (R04990). Catalysed by demethylmenaquinone methyltransferase / 2-methoxy-6-polyprenyl-1,4-benzoquinol methylase: VPBB_0090.
- meso-2,3-Butanediol <=> (R)-Acetoin. meso-2,3-Butanediol + NAD+ <=> (R)-Acetoin + NADH + H+ (R10505, EC 1.1.1.-). Catalysed by meso-butanediol dehydrogenase / (S,S)-butanediol dehydrogenase / diacetyl reductase: VPBB_A0353.
- UDP-glucose <=> D-Glucose 1-phosphate. UTP + D-Glucose 1-phosphate <=> Diphosphate + UDP-glucose (R00289, EC 2.7.7.9). Catalysed by UTP--glucose-1-phosphate uridylyltransferase: VPBB_0249, VPBB_2531.
- Sucrose <=> D-Fructose. Sucrose + H2O <=> D-Fructose + D-Glucose (R00801, EC 3.2.1.20). Catalysed by alpha-glucosidase: VPBB_1913.
- (S)-3-Methyl-2-oxopentanoic acid + Enzyme N6-(lipoyl)lysine <=> [Dihydrolipoyllysine-residue (2-methylpropanoyl)transferase] S-(2-methylbutanoyl)dihydrolipoyllysine + CO2 (R04225, EC 1.2.4.4). Catalysed by 2-oxoisovalerate dehydrogenase E1 component subunit alpha: VPBB_A0595; 2-oxoisovalerate dehydrogenase E1 component subunit beta: VPBB_A0594.
- Enzyme N6-(dihydrolipoyl)lysine + NAD+ <=> Enzyme N6-(lipoyl)lysine + NADH + H+ (R07618, EC 1.8.1.4). Catalysed by dihydrolipoyl dehydrogenase: VPBB_2339.
- N-Citryl-ethanolamine + L-Alanine + ATP <=> Alanyl-O-citryl-aminoehanol + Orthophosphate + ADP (R13583, EC 6.3.2.-). Catalysed by O-citryl-ethanolamine-alanine ligase: VPBB_A1522.
- Sinigrin-6-phosphate + H2O <=> Allyl isothiocyanate + Sulfate + D-Glucose 6-phosphate (R13792, EC 3.2.1.86). Catalysed by 6-phospho-beta-glucosidase: VPBB_A0169.

Other genes on the map
- VPBB_2790: Thiosulfate sulfurtransferase GlpE [K02439; EC 2.8.1.1]
- VPBB_1891: Phosphate:acyl-ACP acyltransferase PlsX [K03621; EC 2.3.1.274]
- VPBB_1632: N-carbamoylputrescine amidase [K12251; EC 3.5.1.53]
- VPBB_2271: Putative lipid carrier protein [K24843]

Modules complete in this genome
- Valine/isoleucine biosynthesis, pyruvate => valine / 2-oxobutanoate => isoleucine (M00019)
- Cysteine biosynthesis, serine => cysteine (M00021)
- Shikimate pathway, phosphoenolpyruvate + erythrose-4P => chorismate (M00022)
- Tryptophan biosynthesis, chorismate => tryptophan (M00023)
- Phenylalanine biosynthesis, chorismate => phenylpyruvate => phenylalanine (M00024)
- Riboflavin biosynthesis, plants and bacteria, GTP => riboflavin/FMN/FAD (M00125)
- C10-C20 isoprenoid biosynthesis, bacteria (M00364)
- Histidine biosynthesis, PRPP => histidine (M00026)
- Glyoxylate cycle (M00012)
- Menaquinone biosynthesis, chorismate (+ polyprenyl-PP) => menaquinol (M00116)
- Threonine biosynthesis, aspartate => homoserine => threonine (M00018)
- C5 isoprenoid biosynthesis, non-mevalonate pathway (M00096)
- Leucine biosynthesis, 2-oxoisovalerate => 2-oxoisocaproate (M00432)
- Vibrioferrin biosynthesis, serine + citrate => vibrioferrin (M01059)
